Biotin metabolism in Pediococcus pentosaceus ATCC 25745
Subsystem of 278197.12 (emmamglass/ProbioticsAndWomensHealth), a genome-scale metabolic model of Pediococcus pentosaceus ATCC 25745. It holds 3 reactions and 3 genes.
The model file names no subsystems; reactions are grouped by the subsystem or pathway that their identifiers have in BiGG, VMH, KEGG or MetaCyc, so a group may be only a fragment of its pathway.
Identifiers like ppe:PEPE_1636 are KEGG genes, often of other species, which seem to stand in for this genome's matching genes.

- BIOT + ATP → Biotinyl-5-AMP + PPi in the cytosol. Biotin:CoA ligase (AMP-forming) (EC 6.2.1.11, 6.3.4.10, 6.3.4.11), encoded by ppe:PEPE_1636 or wci:WS105_0555.
- Apo-[carboxylase] + Biotinyl-5-AMP ⇌ AMP + 2 H+ + Holo-[carboxylase] in the cytosol. Biotinyl-5'-AMP:apo-[carboxylase] ligase (AMP-forming) (EC 6.3.4.10, 6.3.4.11, 6.3.4.15), encoded by ppe:PEPE_1636 or wci:WS105_0555.
- 7-8-Diaminononanoate + ATP + CO2 → Dethiobiotin + ADP + Phosphate + 3 H+ in the cytosol. 7,8-Diaminononanoate:carbon-dioxide cyclo-ligase (EC 6.3.3.3), encoded by sgl:SG1466.

Genes: ppe:PEPE_1636, wci:WS105_0555, sgl:SG1466